PlantCellRBA_with_BIGGid (RBAgroup/RBA-models): Chlorophyll metabolism, Siroheme synthesis
Organism: Arabidopsis thaliana
4 reactions and 3 genes.

reaction | equation | compartment | EC | gene rule | PMID
UPP3MT_h: Uroporphyrin III C methyltransferase | Uroporphyrinogen III + S-Adenosylmethionine => Precorrin-1 + S-Adenosylhomocysteine | chloroplast | 2.1.1.107 | UPM1 | -
UPP3MT_2_h: Uroporphyrin III C methyltransferase 2 | Precorrin-1 + S-Adenosylmethionine => Precorrin-2 + S-Adenosylhomocysteine | chloroplast | 2.1.1.107 | UPM1 | -
SHCHD_h: Sirohydrochlorin dehydrogenase | Precorrin-2 + NAD+ => Sirohydrochlorin + H+, proton + NADH | chloroplast | 1.3.1.76 | unknown_gene | -
SHCHF_h: Sirohydrochlorin ferrochelatase | Sirohydrochlorin + Fe2+ => 2 H+, proton + Siroheme | chloroplast | 4.99.1.4 | SIRB | -

Genes: UPM1, unknown_gene, SIRB